Cardiolipin Biosynthesis CL(i-14:0/18:0/18:0/i-22:0) (SMP0698130)

Organism: Rattus norvegicus
Category: Metabolite Pathway / Metabolic
Propagated by homology from SMP0240200

Summary
Cardiolipin (CL) is an important component of the inner mitochondrial membrane where it constitutes about 20% of the total lipid composition. It is essential for the optimal function of numerous enzymes that are involved in mitochondrial energy metabolism (Wikipedia). Cardiolipin biosynthesis occurs mainly in the mitochondria, but there also exists an alternative synthesis route for CDP-diacylglycerol that takes place in the endoplasmic reticulum. This second route may supplement this pathway. All membrane-localized enzymes are coloured dark green in the image. First, dihydroxyacetone phosphate (or glycerone phosphate) from glycolysis is used by the cytosolic enzyme glycerol-3-phosphate dehydrogenase [NAD(+)] to synthesize sn-glycerol 3-phosphate. Second, the mitochondrial outer membrane enzyme glycerol-3-phosphate acyltransferase esterifies an acyl-group to the sn-1 position of sn-glycerol 3-phosphate to form 1-acyl-sn-glycerol 3-phosphate (lysophosphatidic acid or LPA). Third, the enzyme 1-acyl-sn-glycerol-3-phosphate acyltransferase converts LPA into phosphatidic acid (PA or 1,2-diacyl-sn-glycerol 3-phosphate) by esterifying an acyl-group to the sn-2 position of the glycerol backbone. PA is then transferred to the inner mitochondrial membrane to continue cardiolipin synthesis. Fourth, magnesium-dependent phosphatidate cytidylyltransferase catalyzes the conversion of PA into CDP-diacylglycerol. Fifth, CDP-diacylglycerol--glycerol-3-phosphate 3-phosphatidyltransferase synthesizes phosphatidylglycerophosphate (PGP). Sixth, phosphatidylglycerophosphatase and protein-tyrosine phosphatase dephosphorylates PGP to form phosphatidylglycerol (PG). Last, cardiolipin synthase catalyzes the synthesis of cardiolipin by transferring a phosphatidyl group from a second CDP-diacylglycerol to PG. It requires a divalent metal cation cofactor.

References
PMID 15057822, PMID 22673903, PMID 15489334, PMID 15632090